One subsystem of 892 (emmaatlls/git_repository_emma), a genome-scale metabolic model of an organism or community that the file does not name: 147 reactions and 171 genes.
The model file names no subsystems; reactions are grouped by the subsystem or pathway that their identifiers have in BiGG, VMH, KEGG or MetaCyc, so a group may be only a fragment of its pathway.

- 2-dehydro-3-deoxy-D-arabinonate ⇌ Glycolaldehyde + Pyruvate in the cytosol. 2-dehydro-3-deoxy-D-arabinonate Aldolase, encoded by OIDAAP_03273 or OIDAAP_03850.
- 2-Dehydro-3-deoxy-D-galactonate 6-phosphate ⇌ Glyceraldehyde 3-phosphate + Pyruvate in the cytosol. 2-dehydro-3-deoxy-6-phosphogalactonate aldolase (EC 4.1.2.21, 4.1.2.55), no gene assigned. Rhea 24464, 24465; KEGG R01064; MetaNetX MNXR97220.
- Glyceraldehyde 3-phosphate + H2O → D-Glyceraldehyde + Phosphate in the cytosol. Glyceraldehyde-3-phosphate phosphatase, encoded by OIDAAP_00521.
- D-Glyceraldehyde + H+ + NADH ⇌ Glycerol + NAD+ in the cytosol. Alcohol dehydrogenase (glycerol) (EC 1.1.1.21, 1.1.1.72), encoded by OIDAAP_00333 or OIDAAP_01413 or OIDAAP_01717 or OIDAAP_01855 or OIDAAP_02534 or OIDAAP_04775 or OIDAAP_05046. Rhea 30027, 30028; KEGG R01036; MetaNetX MNXR95709.
- Glycerol + NAD+ → Dihydroxyacetone + H+ + NADH in the cytosol. Glycerol dehydrogenase (EC 1.1.1.6), encoded by OIDAAP_01581. Rhea 13769, 13770; KEGG R01034; MetaNetX MNXR100326.
- Dihydroxyacetone + Phosphoenolpyruvate → Dihydroxyacetone phosphate + Pyruvate in the cytosol. Dihydroxyacetone phosphotransferase (EC 2.7.1.121), encoded by OIDAAP_01257 or (OIDAAP_01257 and OIDAAP_02598 and OIDAAP_03569) or (OIDAAP_01252 and OIDAAP_01256 and OIDAAP_01257 and OIDAAP_02598). Rhea 18381, 18382; KEGG R01012; MetaNetX MNXR97364.
- Dihydroxyacetone phosphate + H2O → Dihydroxyacetone + Phosphate in the cytosol. Alkaline phosphatase (EC 3.1.3.1, 3.1.3.2), encoded by OIDAAP_01348 or OIDAAP_04896. Rhea 51728, 51729; KEGG R01010; MetaNetX MNXR95764.
- L-Fuculose 1-phosphate ⇌ Dihydroxyacetone phosphate + L-Lactaldehyde in the cytosol. L-fuculose 1-phosphate aldolase (EC 4.1.2.17), encoded by OIDAAP_01070 or OIDAAP_02920 or OIDAAP_05003. Rhea 12933, 12934; KEGG R02262; MetaNetX MNXR99470.
- Glycerol 3-phosphate + NADP+ ⇌ Dihydroxyacetone phosphate + H+ + NADPH in the cytosol. Glycerol-3-phosphate dehydrogenase (NADP) (EC 1.1.1.94), encoded by OIDAAP_04126. Rhea 11096, 11097; KEGG R00844; MetaNetX MNXR99877.
- D-Tagatose 1,6-biphosphate ⇌ Dihydroxyacetone phosphate + Glyceraldehyde 3-phosphate in the cytosol. Tagatose-bisphosphate aldolase (EC 4.1.2.40), encoded by OIDAAP_03270. Rhea 22948, 22949; KEGG R01069; MetaNetX MNXR104798.
- H2O + L-Lactaldehyde + NAD+ → 2 H+ + L-Lactate + NADH in the cytosol. Lactaldehyde dehydrogenase (EC 1.2.1.22), encoded by OIDAAP_01717 or OIDAAP_01858 or OIDAAP_02534 or OIDAAP_03814. Rhea 14277, 14278; KEGG R01446; MetaNetX MNXR101018.
- H+ + L-Lactaldehyde + NADH ⇌ (S)-Propane-1,2-diol + NAD+ in the cytosol. Lacaldehyde reductase (S-propane-1,2-diol forming) (EC 1.1.1.77), encoded by OIDAAP_00333 or OIDAAP_01413. Rhea 15933, 15934; KEGG R02258; MetaNetX MNXR95714.
- Methylisocitrate ⇌ Pyruvate + Succinate in the cytosol. Methylisocitrate lyase (EC 4.1.3.30), encoded by OIDAAP_03947 or OIDAAP_06023. Rhea 16809, 16810; KEGG R00409; MetaNetX MNXR101415.
- 3-Methylbutanoic acid + Succinyl-CoA ⇌ Isovaleryl-CoA + Succinate in the cytosol. 3-oxoacid CoA-transferase (Succinyl-CoA: 3-methylbutanoate), no gene assigned. MetaNetX MNXR102149.
- FAD + Isovaleryl-CoA ⇌ 3-Methylbut-2-enoyl-CoA + FADH2 in the cytosol. 3-Methylbutanoyl-CoA:(acceptor) 2,3-oxidoreductase (EC 1.3.8.4, 1.3.8.7, 1.3.99.10), encoded by OIDAAP_05768. Rhea 12276, 12277; KEGG R04095; MetaNetX MNXR95318.
- ATP + Glycerol → ADP + Glycerol 3-phosphate + H+ in the cytosol. Glycerol kinase (EC 2.7.1.30), encoded by OIDAAP_05916. Rhea 21644, 21645; KEGG R00847; MetaNetX MNXR100348.
- Glycerol 3-phosphate + H2O → Glycerol + Phosphate in the cytosol. Glycerol-3-phosphatase (EC 3.1.3.2, 3.1.3.21), encoded by OIDAAP_02483. KEGG R00841; MetaNetX MNXR99894.
- 2-Dehydro-D-gluconate + H+ + NADH → D-Gluconate + NAD+ in the cytosol. 2-dehydro-D-gluconate reductase (NADH), encoded by OIDAAP_02858 or OIDAAP_03935. Rhea 27910, 27911; MetaNetX MNXR94783.
- D-Gluconate + NAD+ ⇌ 5-Dehydro-D-gluconate + H+ + NADH in the cytosol. 5-keto-D-gluconate 5-reductase, encoded by OIDAAP_04558 or OIDAAP_04780.
- 5-Dehydro-D-gluconate + H+ + NADPH → D-Gluconate + NADP+ in the cytosol. 5-dehydro-D-gluconate reductase (EC 1.1.1.69), encoded by OIDAAP_04780. Rhea 23936, 23937; KEGG R01740; MetaNetX MNXR95065.
- ATP + D-Gluconate → 6-Phospho-D-gluconate + ADP + H+ in the cytosol. Gluconokinase (EC 2.7.1.12), encoded by OIDAAP_05831. Rhea 19433, 19434; KEGG R01737; MetaNetX MNXR100390.
- 6-Phospho-D-gluconate + H2O → D-Gluconate + Phosphate in the cytosol. Phosphogluconate phosphatase, encoded by OIDAAP_01465 or OIDAAP_04896.
- 5-Dehydro-D-gluconate + H+ + NADH ⇌ L-Idonate + NAD+ in the cytosol. L-idonate 5-dehydrogenase (EC 1.1.1.264, 1.1.1.366), encoded by OIDAAP_04781. Rhea 21172, 21173; KEGG R05683; MetaNetX MNXR100801.
- 5-Dehydro-D-gluconate + H+ + NADPH → L-Idonate + NADP+ in the cytosol. L-indonate 5-dehydrogenase (NADP) (EC 1.1.1.264), encoded by OIDAAP_04781. Rhea 21176, 21177; KEGG R05684; MetaNetX MNXR100802.
- 2-Dehydro-D-gluconate + H+ + NADPH → D-Gluconate + NADP+ in the cytosol. 2-dehydro-D-gluconate reductase (NADPH) (EC 1.1.1.215), encoded by OIDAAP_02858 or OIDAAP_03935. Rhea 16653, 16654; KEGG R01739; MetaNetX MNXR94784.
- 2-Hydroxyhepta-2-4-dienedioate + H2O → 2,4-Dihydroxyhept-2-enedioate in the cytosol. 2hh24dd hydratase, encoded by OIDAAP_01636. MetaNetX MNXR137939.
- 2,4-Dihydroxyhept-2-enedioate → Pyruvate + Succinic semialdehyde in the cytosol. 2,4-dihydroxyhept-2-ene-1,7-dioic acid aldolase (EC 4.1.2.52), encoded by OIDAAP_02988 or (OIDAAP_02988 and OIDAAP_03716). KEGG R01647; MetaNetX MNXR138233.
- 2-Inosose → D-2,3-Diketo 4-deoxy-epi-inositol + H2O in the cytosol. 2-Inosose dehydratase (EC 4.2.1.44), encoded by OIDAAP_03527. Rhea 14065, 14066; KEGG R02782, R05659; MetaNetX MNXR137940.
- D-Ribulose 5-phosphate ⇌ D-Arabinose 5-phosphate in the cytosol. Arabinose-5-phosphate isomerase (EC 5.3.1.13), encoded by OIDAAP_04409. Rhea 23104, 23105; KEGG R01530; MetaNetX MNXR95132.
- N-acetylmuramate 6-phosphate + H2O → N-Acetyl-D-glucosamine 6-phosphate + D-Lactate in the cytosol. N-acetylmuramate 6-phosphate hydrolase (EC 4.2.1.126), encoded by OIDAAP_02695. Rhea 26410, 26411; KEGG R08555; MetaNetX MNXR95273.
- N-Acetyl-D-glucosamine 6-phosphate + H2O → Acetate + D-Glucosamine 6-phosphate in the cytosol. N-acetylglucosamine-6-phosphate deacetylase (EC 3.5.1.25), encoded by OIDAAP_00126 or OIDAAP_02692. Rhea 22936, 22937; KEGG R02059; MetaNetX MNXR95528.
- D-Glucosamine 6-phosphate + H2O → D-Fructose 6-phosphate + Ammonium in the cytosol. Glucosamine-6-phosphate deaminase (EC 3.5.99.6), encoded by OIDAAP_00127 or OIDAAP_02807. KEGG R00765; MetaNetX MNXR99905.
- D-Fructose 6-phosphate + H2O → D-Fructose + Phosphate in the cytosol. D-fructose 6-phosphate phosphatase, encoded by OIDAAP_04896. MetaNetX MNXR99077.
- ATP + D-Fructose → ADP + D-Fructose 6-phosphate + H+ in the cytosol. Hexokinase (D-fructose:ATP) (EC 2.7.1.1, 2.7.1.4), no gene assigned. KEGG R00867; MetaNetX MNXR100614.
- D-Mannitol 1-phosphate + NAD+ ⇌ D-Fructose 6-phosphate + H+ + NADH in the cytosol. Mannitol-1-phosphate 5-dehydrogenase (EC 1.1.1.17), no gene assigned. Rhea 19661, 19662; KEGG R02703; MetaNetX MNXR101311.
- D-Mannose 6-phosphate ⇌ D-Fructose 6-phosphate in the cytosol. Mannose-6-phosphate isomerase (EC 5.3.1.8), encoded by OIDAAP_00372 or OIDAAP_01389 or OIDAAP_05233. KEGG R01819; MetaNetX MNXR101382.
- NAD+ + D-Sorbitol 6-phosphate ⇌ D-Fructose 6-phosphate + H+ + NADH in the cytosol. Sorbitol-6-phosphate dehydrogenase (EC 1.1.1.140), no gene assigned. Rhea 19837, 19838; KEGG R05607; MetaNetX MNXR104285.
- N-Acetyl-D-mannosamine 6-phosphate ⇌ N-Acetyl-D-glucosamine 6-phosphate in the cytosol. N-acetylmannosamine 6-phosphate epimerase (EC 5.1.3.9), encoded by OIDAAP_05973. Rhea 25257, 25258; KEGG R02087; MetaNetX MNXR95804.
- N-Acetylneuraminate → N-Acetyl-D-mannosamine + Pyruvate in the cytosol. N-Acetylneuraminate lyase (EC 4.1.3.3), encoded by OIDAAP_05580. Rhea 23296, 23297; KEGG R01811; MetaNetX MNXR95296.
- N-Acetyl-D-mannosamine + ATP → N-Acetyl-D-mannosamine 6-phosphate + ADP + H+ in the cytosol. N-acetyl-D-mannosamine kinase (EC 2.7.1.60), encoded by OIDAAP_00128 or OIDAAP_05974. Rhea 25253, 25254; KEGG R02705; MetaNetX MNXR95805.
- Adenosine + H2O → Adenine + D-Ribose in the cytosol. Adenosine hydrolase (EC 3.2.2.1, 3.2.2.7, 3.2.2.8), encoded by OIDAAP_00075. Rhea 18669, 18670; KEGG R01245; MetaNetX MNXR95459.
- ATP + D-Ribose → ADP + H+ + Alpha-D-Ribose 5-phosphate in the cytosol. Ribokinase (EC 2.7.1.15), encoded by OIDAAP_01224 or OIDAAP_03374 or OIDAAP_03634. MetaNetX MNXR103431.
- Alpha-D-Ribose 1-phosphate ⇌ Alpha-D-Ribose 5-phosphate in the cytosol. Phosphopentomutase (EC 5.4.2.2, 5.4.2.7), encoded by OIDAAP_02637 or OIDAAP_03372. MetaNetX MNXR103115.
- H2O + Alpha-D-Ribose 5-phosphate → Phosphate + D-Ribose in the cytosol. Ribose 5-phosphate phosphatase, encoded by OIDAAP_02483 or OIDAAP_04896. MetaNetX MNXR103410.
- Methanol + NAD+ ⇌ Formaldehyde + H+ + NADH in the cytosol. Alcohol dehydrogenase (methanol) (EC 1.1.1.244), encoded by OIDAAP_01413. Rhea 19401, 19402; KEGG R00605; MetaNetX MNXR95708.
- Butanol + NAD+ ⇌ Butanal + H+ + NADH in the cytosol. Alcohol dehydrogenase (butanol) (EC 1.1.1.-), encoded by OIDAAP_00333 or OIDAAP_05046. Rhea 33199, 33200; KEGG R03544; MetaNetX MNXR95728.
- Butanal + H2O + NAD+ → Butyrate (n-C4:0) + 2 H+ + NADH in the cytosol. Aldehyde dehydrogenase (butanal, NAD), encoded by OIDAAP_03814. MetaNetX MNXR95755.
- Acetyl-CoA + Butyrate (n-C4:0) → Acetate + Butanoyl-CoA in the cytosol. Acetyl-CoA:butyrate-CoA transferase (EC 2.8.3.8), encoded by OIDAAP_02879. MetaNetX MNXR96217.
- H2O + NAD+ + Phenylacetaldehyde ⇌ 2 H+ + NADH + Phenylacetic acid in the cytosol. Aldehyde dehydrogenase (phenylacetaldehyde, NAD) (EC 1.2.1.39, 1.2.1.5), encoded by OIDAAP_01717 or OIDAAP_01858 or OIDAAP_03814. Rhea 21392, 21393; KEGG R02536; MetaNetX MNXR95743.
- ATP + CoA + Phenylacetic acid → AMP + Phenylacetyl-CoA + Diphosphate in the cytosol. Phenylacetate-CoA ligase (EC 6.2.1.30), encoded by OIDAAP_04397. Rhea 20956, 20957; KEGG R02539; MetaNetX MNXR102315.
- H+ + NADPH + O2 + Phenylacetyl-CoA → H2O + NADP+ + Ring 1,2-epoxyphenylacetyl-CoA in the cytosol. Ring 1,2-phenylacetyl-CoA epoxidase (NADPH), no gene assigned. MetaNetX MNXR102314.
- Ring 1,2-epoxyphenylacetyl-CoA ⇌ 2-oxepin-2(3H)-ylideneacetyl-CoA in the cytosol. Ring 1,2-epoxyphenylacetyl-CoA isomerase (oxepin-CoA forming), encoded by OIDAAP_01890. MetaNetX MNXR103993.
- 2-oxepin-2(3H)-ylideneacetyl-CoA + 2 H2O + NADP+ → 3-oxo-5,6-dehydrosuberyl-CoA + 2 H+ + NADPH in the cytosol. Oxepin-CoA hydrolase/ 3-oxo-5,6-dehydrosuberyl-CoA semialdehyde dehydrogenase (NADP+), encoded by OIDAAP_04701. Rhea 34875, 34876; MetaNetX MNXR102240.
- 3-oxo-5,6-dehydrosuberyl-CoA + CoA → 2,3-dehydroadipyl-CoA + Acetyl-CoA in the cytosol. 3-oxo-5,6-dehydrosuberyl-CoA thiolase (EC 2.3.1.223), encoded by OIDAAP_01890. Rhea 34439, 34440; MetaNetX MNXR102241.
- 2,3-dehydroadipyl-CoA + H2O ⇌ (3S)-3-Hydroxyadipyl-CoA in the cytosol. 2,3-dehydroadipyl-CoA hydratase (EC 4.2.1.17), encoded by OIDAAP_00197. Rhea 34863, 34864; MetaNetX MNXR97357.
- Acetyl-CoA + Hexanoate (n-C6:0) → Acetate + Hexanoyl-CoA (n-C6:0CoA) in the cytosol. Acetyl-CoA:hexanoate-CoA transferase (EC 2.8.3.8), encoded by OIDAAP_02879. MetaNetX MNXR100751.
- H2O + NADP+ + Propanal → 2 H+ + NADPH + Propionate (n-C3:0) in the cytosol. Aldehyde dehydrogenase (propanal, NADP), encoded by OIDAAP_01717. MetaNetX MNXR95754.
- ATP + CoA + Propionate (n-C3:0) → ADP + Phosphate + Propanoyl-CoA in the cytosol. Acetate-CoA ligase (ADP-forming) (EC 6.2.1.13), encoded by OIDAAP_04130. MetaNetX MNXR95221.
- NADP+ + Propanoyl-CoA ⇌ H+ + NADPH + Propenoyl-CoA in the cytosol. Propanoyl-CoA:NADP+ 2-oxidoreductase (EC 1.3.1.-, 1.3.1.84), encoded by OIDAAP_02292. Rhea 26454, 26455; KEGG R00919; MetaNetX MNXR102415.
- Phosphate + Propanoyl-CoA → CoA + Propanoyl phosphate in the cytosol. Phosphate acetyltransferase (EC 2.3.1.222, 2.3.1.8), encoded by OIDAAP_02159. Rhea 28046, 28047; KEGG R00921; MetaNetX MNXR102416.
- ADP + Propanoyl phosphate ⇌ ATP + Propionate (n-C3:0) in the cytosol. Propionate kinase (EC 2.7.2.15), encoded by OIDAAP_02573 or OIDAAP_02600. MetaNetX MNXR95897.
- Allantoate + 2 H2O + 2 H+ → CO2 + 2 Ammonium + (-)-Ureidoglycolate in the cytosol. Allantoate amidohydrolase (EC 3.5.3.9), encoded by OIDAAP_01774 or OIDAAP_03479 or OIDAAP_03737. Rhea 32279, 32280; MetaNetX MNXR95768.
- D-Altronate → 2-Dehydro-3-deoxy-D-gluconate + H2O in the cytosol. Altronate hydrolase (EC 4.2.1.7), encoded by OIDAAP_00042 or OIDAAP_00043 or OIDAAP_01798 or OIDAAP_05833. Rhea 15957, 15958; KEGG R01540; MetaNetX MNXR138045.
- 2-Dehydro-3-deoxy-D-gluconate + ATP → 2-Dehydro-3-deoxy-D-gluconate 6-phosphate + ADP + H+ in the cytosol. 2-dehydro-3-deoxygluconokinase (EC 2.7.1.178, 2.7.1.45), encoded by OIDAAP_04961. Rhea 14797, 14798; KEGG R01541; MetaNetX MNXR138209.
- L-ascorbate-6-phosphate + H2O → 3-keto-L-gulonate-6-phosphate + H+ in the cytosol. L-ascorbate 6-phosphate lactonase (EC 3.1.1.-), encoded by OIDAAP_05087. Rhea 28803, 28804; KEGG R07677; MetaNetX MNXR138067.
- 3-keto-L-gulonate-6-phosphate + H+ → CO2 + L-Xylulose 5-phosphate in the cytosol. 3-keto-L-gulonate 6-phosphate decarboxylase (EC 4.1.1.85), no gene assigned. Rhea 14353, 14354; KEGG R07125; MetaNetX MNXR100935.
- L-Xylulose 5-phosphate → L-Ribulose 5-phosphate in the cytosol. L-xylulose 5-phosphate 3-epimerase (EC 5.-.-.-, 5.1.3.22), no gene assigned. Rhea 18497, 18498; KEGG R03244; MetaNetX MNXR105224.
- L-Ribulose 5-phosphate ⇌ D-Xylulose 5-phosphate in the cytosol. L-ribulose-phosphate 4-epimerase (EC 5.1.3.4), encoded by OIDAAP_01070. Rhea 22368, 22369; KEGG R05850; MetaNetX MNXR103434.
- Cyclic diguanosine monophosphate + H2O → 5-Phosphoguanylyl(3->5)guanosine + H+ in the cytosol. 3,5-cyclic-nucleotide phosphodiesterase, encoded by OIDAAP_00323 or OIDAAP_00388 or OIDAAP_02368 or OIDAAP_02484 or OIDAAP_03417 or OIDAAP_03741 or OIDAAP_04730 or OIDAAP_05526 or OIDAAP_06250. MetaNetX MNXR96524.
- Cytidine + H2O → Cytosine + D-Ribose in the cytosol. Cytidine hydrolase (EC 3.2.2.3, 3.2.2.8), encoded by OIDAAP_00075. Rhea 27958, 27959; KEGG R02137; MetaNetX MNXR97040.
- ATP + 2-Deoxy-5-keto-D-gluconic acid → ADP + 2-Deoxy-5-keto-D-gluconic acid 6-phosphate + H+ in the cytosol. 2-Deoxy-5-Keto-D-gluconate kinase (EC 2.7.1.92), encoded by OIDAAP_03525 or OIDAAP_03528. Rhea 13497, 13498; KEGG R05661; MetaNetX MNXR97071.
- 2-Deoxy-5-keto-D-gluconic acid 6-phosphate → Dihydroxyacetone phosphate + Malonate semialdehyde in the cytosol. 2-Deoxy-5-keto-D-gluconate 6-phosphate aldolase (EC 4.1.2.29), no gene assigned. Rhea 13177, 13178; KEGG R05378; MetaNetX MNXR97072.
- 2,3-diaminopropionate + H2O + H+ → 2 Ammonium + Pyruvate in the cytosol. 2,3-diaminopropionate amonnia lyase (EC 4.3.1.15), encoded by OIDAAP_02916. Rhea 22084, 22085; KEGG R00195; MetaNetX MNXR97138.
- Diacetylchitobiose-6-phosphate + H2O → N-Acetyl-D-glucosamine 6-phosphate + N-Acetyl-D-glucosamine in the cytosol. Diacetylchitobiose-6-phosphate hydrolase, no gene assigned. MetaNetX MNXR96671.
- 2,5-diketo-D-gluconate + H+ + NADPH → 2-Dehydro-L-gulonate + NADP+ in the cytosol. 2,5-diketo-D-gluconate reductase, encoded by OIDAAP_04510. MetaNetX MNXR97489.
- 2-Dehydro-L-gulonate + H+ + NADH → D-Gluconate + NAD+ in the cytosol. 2-Dehydro-L-gulonate reductase to gluconate (NADH), encoded by OIDAAP_03935. MetaNetX MNXR94785.
- 2-Dehydro-L-gulonate + H+ + NADPH → D-Gluconate + NADP+ in the cytosol. 2-Dehydro-L-gulonate reductase to gluconate (NADPH), encoded by OIDAAP_03935. MetaNetX MNXR94786.
- 2-Dehydro-L-gulonate + H+ + NADH → L-Idonate + NAD+ in the cytosol. 2-dehydro-L-gulonate reductase (NADH), encoded by OIDAAP_02858 or OIDAAP_03935. MetaNetX MNXR94787.
- 2-Dehydro-L-gulonate + H+ + NADPH → L-Idonate + NADP+ in the cytosol. 2-dehydro-L-gulonate reductase (NADPH), encoded by OIDAAP_02858 or OIDAAP_03935. MetaNetX MNXR94788.
- 2,5-diketo-D-gluconate + H+ + NADH → 5-Dehydro-D-gluconate + NAD+ in the cytosol. 2,5-diketo-D-gluconate reductase (NADH), encoded by OIDAAP_02858 or OIDAAP_03935. Rhea 30103, 30104; MetaNetX MNXR97490.
- 2,5-diketo-D-gluconate + H+ + NADPH → 5-Dehydro-D-gluconate + NADP+ in the cytosol. 2,5-diketo-D-gluconate reductase (NADPH) (EC 1.1.1.215), encoded by OIDAAP_02858 or OIDAAP_03935. Rhea 27634, 27635; KEGG R08879; MetaNetX MNXR97491.
- ATP + Deoxyribose → 2-Deoxy-D-ribose 5-phosphate + ADP + H+ in the cytosol. Deoxyribokinase (EC 2.7.1.15), encoded by OIDAAP_03374. KEGG R02750; MetaNetX MNXR97781.
- 2-Deoxy-D-ribose 5-phosphate → Acetaldehyde + Glyceraldehyde 3-phosphate in the cytosol. Deoxyribose-phosphate aldolase (EC 4.1.2.4), encoded by OIDAAP_03081. Rhea 12821, 12822; KEGG R01066; MetaNetX MNXR97787.
- Acetaldehyde + H2O + NAD+ → Acetate + 2 H+ + NADH in the cytosol. Aldehyde dehydrogenase (acetaldehyde, NAD) (EC 1.2.1.3, 1.2.1.5), encoded by OIDAAP_01717 or OIDAAP_01858 or OIDAAP_02534 or OIDAAP_02609 or OIDAAP_02902 or OIDAAP_03425 or OIDAAP_03814 or OIDAAP_05940. Rhea 25294, 25295; KEGG R00710; MetaNetX MNXR95749.
- Acetaldehyde + H2O + NADP+ → Acetate + 2 H+ + NADPH in the cytosol. Aldehyde dehydrogenase (acetaldehyde, NADP) (EC 1.2.1.-, 1.2.1.4, 1.2.1.5), encoded by OIDAAP_00618 or OIDAAP_00701 or OIDAAP_01717 or OIDAAP_01858 or OIDAAP_03425 or OIDAAP_03814 or OIDAAP_05940. Rhea 25298, 25299; KEGG R00711; MetaNetX MNXR95750.
- 2-Deoxy-D-ribose 1-phosphate ⇌ 2-Deoxy-D-ribose 5-phosphate in the cytosol. Phosphopentomutase 2 (deoxyribose) (EC 5.4.2.7), encoded by OIDAAP_02637. Rhea 25205, 25206; KEGG R02749; MetaNetX MNXR103116.
- D-tartrate → H2O + Oxaloacetate in the cytosol. D(-)-tartrate dehydratase (EC 4.2.1.81), encoded by OIDAAP_02717. Rhea 18289, 18290; KEGG R00340; MetaNetX MNXR97802.
- D-Fructose 1-phosphate + H2O → D-Fructose + Phosphate in the cytosol. D-fructose 1-phosphate phosphatase, encoded by OIDAAP_04896.
- Formyl-CoA(4-) + Oxalate ⇌ Formate + Oxalyl-CoA in the cytosol. Formyl-CoA Transferase (EC 2.8.3.16), encoded by OIDAAP_04139. Rhea 16545, 16546; KEGG R07290; MetaNetX MNXR99616.
- ATP + Fructoselysine → ADP + Fructoselysine Phosphate + H+ in the cytosol. Fructoselysine Kinase, encoded by OIDAAP_03355. MetaNetX MNXR99655.
- Fructoselysine Phosphate + H2O ⇌ D-Glucose 6-phosphate + L-Lysine in the cytosol. Fructoselysine phosphate deglycase, encoded by OIDAAP_03354. MetaNetX MNXR99653.
- D-Glucose 1-phosphate ⇌ D-Glucose 6-phosphate in the cytosol. Phosphoglucomutase (EC 5.4.2.2, 5.4.2.5, 5.4.2.8), encoded by OIDAAP_03372 or OIDAAP_04787 or OIDAAP_04896. KEGG R08639; MetaNetX MNXR102548.
- D-Glucose 6-phosphate + UDPglucose → H+ + Alpha,alpha'-Trehalose 6-phosphate + UDP in the cytosol. Alpha,alpha-trehalose-phosphate synthase (UDP-forming) (EC 2.4.1.15), encoded by OIDAAP_02599. Rhea 18889, 18890; KEGG R00836, R06043; MetaNetX MNXR143415.
- H2O + Alpha,alpha'-Trehalose 6-phosphate → D-Glucose 6-phosphate + D-Glucose in the cytosol. Trehalose-6-phosphate hydrolase (EC 3.2.1.122, 3.2.1.93), encoded by OIDAAP_00371. Rhea 23008, 23009; KEGG R00837, R06113; MetaNetX MNXR104925.
- H2O + Alpha,alpha'-Trehalose 6-phosphate → Phosphate + Trehalose in the cytosol. Trehalose-phosphatase (EC 3.1.3.12), encoded by OIDAAP_02600. Rhea 23420, 23421; KEGG R02778, R06228; MetaNetX MNXR104926.
- Trehalose ⇌ Maltose in the cytosol. Maltose trehalose isomerase (EC 5.4.99.16), no gene assigned. Rhea 15145, 15146; KEGG R01557, R06218; MetaNetX MNXR101757.
- Glycerol 2-phosphate + H2O → Glycerol + Phosphate in the cytosol. Glycerol-2-phosphate phosphatase (EC 3.1.3.19), encoded by OIDAAP_04735. Rhea 13105, 13106; KEGG R01043; MetaNetX MNXR99852.
- D-Galactarate → 5-Dehydro-4-deoxy-D-glucarate + H2O in the cytosol. Galactarate dehydratase (EC 4.2.1.42), encoded by OIDAAP_01059. Rhea 16005, 16006; KEGG R05608; MetaNetX MNXR99955.
- 5-Dehydro-4-deoxy-D-glucarate → 2-Hydroxy-3-oxopropanoate + Pyruvate in the cytosol. 5-dehydro-4-deoxyglucarate aldolase (EC 4.1.2.20), encoded by OIDAAP_03716. Rhea 27726, 27727; KEGG R02754; MetaNetX MNXR100219.
- Hydroxypyruvate ⇌ 2-Hydroxy-3-oxopropanoate in the cytosol. Hydroxypyruvate isomerase (EC 5.3.1.22), encoded by OIDAAP_04975. Rhea 11952, 11953; KEGG R01394; MetaNetX MNXR100692.
- 2-Hydroxy-3-oxopropanoate + H+ + NADH ⇌ (R)-Glycerate + NAD+ in the cytosol. Tartronate semialdehyde reductase (EC 1.1.1.60), encoded by OIDAAP_01230 or OIDAAP_03927 or OIDAAP_03929. Rhea 18845, 18846; KEGG R01745; MetaNetX MNXR100682.
- D-Galactonate → 2-Dehydro-3-deoxy-D-galactonate + H2O in the cytosol. Galactonate dehydratase (EC 4.2.1.140, 4.2.1.6), encoded by OIDAAP_04318. Rhea 18649, 18650; KEGG R03033; MetaNetX MNXR99957.
- 2-Dehydro-3-deoxy-D-galactonate + ATP → 2-Dehydro-3-deoxy-D-galactonate 6-phosphate + ADP + H+ in the cytosol. 2-dehydro-3-deoxygalactonokinase (EC 2.7.1.178, 2.7.1.58), encoded by OIDAAP_03375. Rhea 16525, 16526; KEGG R03387; MetaNetX MNXR97213.
- H2O + Melibiose → D-Galactose + D-Glucose in the cytosol. A-galactosidase (melibiose) (EC 3.2.1.22), encoded by OIDAAP_01537 or OIDAAP_06000. MetaNetX MNXR138470.
- Gamma-glutamyl-gamma-butyraldehyde + H2O + NADP+ ⇌ Gamma-glutamyl-gamma aminobutyric acid + 2 H+ + NADPH in the cytosol. Gamma-glutamyl-gamma aminobutyric acid dehydrogenase (EC 1.2.1.-), encoded by OIDAAP_05940. Rhea 28410, 28411; KEGG R07418; MetaNetX MNXR100113.
- Gamma-glutamyl-gamma aminobutyric acid + H2O → 4-Aminobutanoate + L-Glutamate in the cytosol. Gamma-glutamyl-gamma-aminobutyric acid hydrolase (EC 3.5.1.94), encoded by OIDAAP_01036. Rhea 19737, 19738; KEGG R07419; MetaNetX MNXR100114.
- L-Glutamate + Glyoxylate → 2-Oxoglutarate + Glycine in the cytosol. Glycine transaminase (EC 2.6.1.4, 2.6.1.44), encoded by OIDAAP_01891. Rhea 14089, 14090; KEGG R00372; MetaNetX MNXR100364.
- D-Glucarate → 5-Dehydro-4-deoxy-D-glucarate + H2O in the cytosol. Glucarate dehydratase (EC 4.2.1.40), encoded by OIDAAP_04326. Rhea 14573, 14574; KEGG R02752; MetaNetX MNXR100220.
- Galactitol 1-phosphate + NAD+ ⇌ H+ + NADH + D-Tagatose 6-phosphate in the cytosol. Galactitol-1-phosphate dehydrogenase (EC 1.1.1.251), no gene assigned. KEGG R05571; MetaNetX MNXR100275.
- D-Glucuronate ⇌ D-Fructuronate in the cytosol. Glucuronate isomerase (D-glucuronate) (EC 5.3.1.12), encoded by OIDAAP_04560. Rhea 13049, 13050; KEGG R01482; MetaNetX MNXR100468.
- D-Mannonate + NAD+ ⇌ D-Fructuronate + H+ + NADH in the cytosol. Mannonate oxidoreductase (EC 1.1.1.57), encoded by OIDAAP_04553. Rhea 15729, 15730; KEGG R02454; MetaNetX MNXR101389.
- D-Galacturonate ⇌ D-Tagaturonate in the cytosol. Glucuronate isomerase (D-galacturonate) (EC 5.3.1.12), encoded by OIDAAP_04560. KEGG R01983; MetaNetX MNXR100469.
- D-Altronate + NAD+ ⇌ H+ + NADH + D-Tagaturonate in the cytosol. Tagaturonate reductase (EC 1.1.1.58), no gene assigned. Rhea 17813, 17814; KEGG R02555; MetaNetX MNXR104710.
- 3-Phosphohydroxypyruvate + H2O → Hydroxypyruvate + Phosphate in the cytosol. 3-phosphohydroxypyruvate phosphatase, encoded by OIDAAP_04990.
- H+ + Hydroxypyruvate + NADH → (R)-Glycerate + NAD+ in the cytosol. Hydroxypyruvate reductase (NADH) (EC 1.1.1.26, 1.1.1.29, 1.1.1.81), encoded by OIDAAP_00040 or OIDAAP_01573 or OIDAAP_02771 or OIDAAP_02858 or OIDAAP_03935 or OIDAAP_04498 or OIDAAP_05933. Rhea 17905, 17906; KEGG R01388; MetaNetX MNXR100325.
- H+ + Hydroxypyruvate + NADPH → (R)-Glycerate + NADP+ in the cytosol. Hydroxypyruvate reductase (NADPH) (EC 1.1.1.79, 1.1.1.81), encoded by OIDAAP_02858 or OIDAAP_03935 or OIDAAP_04440 or OIDAAP_04498 or OIDAAP_05933. Rhea 18657, 18658; KEGG R01392; MetaNetX MNXR100336.
- 2-Inosose + H+ + NADPH → Myo-Inositol + NADP+ in the cytosol. Ketoinositol reductase, encoded by OIDAAP_00953 or OIDAAP_03522. MetaNetX MNXR100838.
- H2O + Lactose → D-Galactose + D-Glucose in the periplasm. B-galactosidase (EC 3.2.1.108, 3.2.1.23), encoded by OIDAAP_00581. Rhea 10076, 10077; KEGG R01100, R06114; MetaNetX MNXR101000.
- D-Malate + NAD+ → CO2 + NADH + Pyruvate in the cytosol. Malate decarboxylating oxidoreductase (decarboxylating) (EC 1.1.1.83), encoded by OIDAAP_01364 or OIDAAP_02340. Rhea 18365, 18366; KEGG R00215; MetaNetX MNXR101339.
- 2-Methylcitrate → Cis-2-Methylaconitate + H2O in the cytosol. 2-methylcitrate dehydratase (EC 4.2.1.79), encoded by OIDAAP_06022. Rhea 17725, 17726; KEGG R04424; MetaNetX MNXR101413.
- Cis-2-Methylaconitate + H2O ⇌ Methylisocitrate in the cytosol. 2-methylisocitrate dehydratase (EC 4.2.1.99), encoded by OIDAAP_03705. Rhea 17941, 17942; KEGG R04425; MetaNetX MNXR101580.
- H2O + Maltoheptaose → D-Glucose + Maltohexaose in the cytosol. Maltodextrin glucosidase (maltoheptaose) (EC 3.2.1.20), encoded by OIDAAP_00371 or OIDAAP_06000. MetaNetX MNXR101623.
- H2O + Maltohexaose → D-Glucose + Maltopentaose in the cytosol. Maltodextrin glucosidase (maltohexaose) (EC 3.2.1.20), encoded by OIDAAP_00371 or OIDAAP_06000. MetaNetX MNXR101622.
- H2O + Maltopentaose → D-Glucose + Maltotetraose in the cytosol. Maltodextrin glucosidase (maltopentaose) (EC 3.2.1.20, 3.2.1.74), encoded by OIDAAP_00371 or OIDAAP_06000. MetaNetX MNXR101621.
- H2O + Maltotetraose → D-Glucose + Maltotriose in the cytosol. Maltodextrin glucosidase (maltotetraose), encoded by OIDAAP_00371 or OIDAAP_06000. MetaNetX MNXR101620.
- H2O + Maltotriose → D-Glucose + Maltose in the cytosol. Maltodextrin glucosidase (maltotriose) (EC 3.2.1.20), encoded by OIDAAP_00371 or OIDAAP_06000. MetaNetX MNXR101619.
- Succinyl-CoA → (S)-Methylmalonyl-CoA in the cytosol. Methylmalonyl-CoA mutase, encoded by OIDAAP_04595. MetaNetX MNXR101660.
- H+ + (S)-Methylmalonyl-CoA → CO2 + Propanoyl-CoA in the cytosol. Methylmalonyl-CoA decarboxylase (EC 4.1.1.41, 4.1.1.9), no gene assigned. Rhea 21396, 21397; KEGG R00923; MetaNetX MNXR101656.
- (R)-Methylmalonyl-CoA ⇌ (S)-Methylmalonyl-CoA in the cytosol. Methylmalonyl-CoA epimerase (EC 5.1.99.1), encoded by OIDAAP_03810 or OIDAAP_03991. Rhea 20553, 20554; KEGG R02765; MetaNetX MNXR101657.
- Succinyl-CoA → (R)-Methylmalonyl-CoA in the cytosol. Methylmalonyl-CoA mutase (EC 5.4.99.2), encoded by OIDAAP_04595 or (OIDAAP_02134 and OIDAAP_02136). Rhea 22888, 22889; KEGG R00833; MetaNetX MNXR101661.
- D-Mannonate → 2-Dehydro-3-deoxy-D-gluconate + H2O in the cytosol. D-mannonate hydrolyase (EC 4.2.1.8), encoded by OIDAAP_02088. Rhea 20097, 20098; KEGG R05606; MetaNetX MNXR138624.
- H2O + 2-Oxopent-4-enoate → 4-Hydroxy-2-oxopentanoate in the cytosol. 2-oxopent-4-enoate hydratase (EC 4.2.1.80), encoded by OIDAAP_01628 or OIDAAP_01636. Rhea 22580, 22581; MetaNetX MNXR126136.
- 4-Hydroxy-2-oxopentanoate → Acetaldehyde + Pyruvate in the cytosol. 4-hydroxy-2-oxopentanoate aldolase (EC 4.1.2.n4, 4.1.3.39), no gene assigned. KEGG R00750; MetaNetX MNXR100679.
- 2-Phosphoglycolate + H2O → Glycolate + Phosphate in the cytosol. Phosphoglycolate phosphatase (EC 3.1.3.18), encoded by OIDAAP_00455 or OIDAAP_02003 or OIDAAP_03023 or OIDAAP_05754. Rhea 14369, 14370; KEGG R01334; MetaNetX MNXR102543.
- Glycolate + Ubiquinone-8 → Glyoxylate + Ubiquinol-8 in the cytosol. Glycolate oxidase, encoded by OIDAAP_02686 or (OIDAAP_02250 and OIDAAP_02252 and OIDAAP_02254). MetaNetX MNXR100339.
- Glycolate + Menaquinone 8 → Glyoxylate + Menaquinol 8 in the cytosol. Glycolate oxidase, encoded by OIDAAP_02686 or (OIDAAP_02250 and OIDAAP_02252 and OIDAAP_02254). MetaNetX MNXR100340.
- 2-Demethylmenaquinone 8 + Glycolate → 2-Demethylmenaquinol 8 + Glyoxylate in the cytosol. Glycolate oxidase, encoded by OIDAAP_02686 or (OIDAAP_02250 and OIDAAP_02252 and OIDAAP_02254). MetaNetX MNXR100341.
- D-Mannose 1-phosphate ⇌ D-Mannose 6-phosphate in the cytosol. Phosphomannomutase (EC 5.4.2.8), encoded by OIDAAP_03313 or OIDAAP_03372. Rhea 11140, 11141; KEGG R01818; MetaNetX MNXR101729.
- H2O + D-Mannose 6-phosphate → D-Mannose + Phosphate in the cytosol. Mannose 6-phosphate phosphatase, encoded by OIDAAP_00521. Rhea 28554, 28555; MetaNetX MNXR101671.
- H2O + Sucrose → D-Fructose + D-Glucose in the cytosol. Sucrose hydrolyzing enzyme (EC 2.4.1.10, 2.4.1.4, 2.4.1.9, 3.2.1.10, 3.2.1.20, 3.2.1.26, 3.2.1.48), encoded by OIDAAP_00371. KEGG R00801, R06087; MetaNetX MNXR104638.
- L-tartrate → H2O + Oxaloacetate in the cytosol. L(+)-tartrate dehydratase (EC 4.2.1.32), encoded by OIDAAP_06131. Rhea 15413, 15414; KEGG R00339; MetaNetX MNXR104718.
- H2O + Trehalose → 2 D-Glucose in the periplasm. Alpha,alpha-trehalase (periplasm) (EC 3.2.1.28), encoded by OIDAAP_00442. Rhea 20868, 20869; KEGG R00010, R06103; MetaNetX MNXR95163.
- UDPglucose ⇌ UDPgalactose in the cytosol. UDPglucose 4-epimerase (EC 5.1.3.2), encoded by OIDAAP_00654 or OIDAAP_01016 or OIDAAP_03586 or OIDAAP_03587 or OIDAAP_03628 or OIDAAP_04082 or OIDAAP_04095 or OIDAAP_04412 or OIDAAP_04863 or OIDAAP_04877. Rhea 22168, 22169; KEGG R00291; MetaNetX MNXR143428.
- H2O + Uridine → D-Ribose + Uracil in the cytosol. Uridine hydrolase (EC 3.2.2.3), encoded by OIDAAP_00075. Rhea 15577, 15578; KEGG R01080; MetaNetX MNXR105161.
- FAD + Pentanoyl-CoA ⇌ FADH2 + Pent-2-enoyl-CoA in the cytosol. Acyl-CoA dehydrogenase (pentanoyl-CoA), encoded by OIDAAP_00068 or OIDAAP_01869 or OIDAAP_02372 or OIDAAP_02567 or OIDAAP_04547. Rhea 43456, 43457; MetaNetX MNXR105196.
- D-Xylose ⇌ D-Xylulose in the cytosol. Xylose isomerase (EC 5.3.1.5), encoded by OIDAAP_05615. Rhea 22816, 22817; KEGG R01432; MetaNetX MNXR105253.
- ATP + D-Xylulose → ADP + H+ + D-Xylulose 5-phosphate in the cytosol. Xylulokinase (EC 2.7.1.17), encoded by OIDAAP_00079 or OIDAAP_01466. Rhea 10964, 10965; KEGG R01639; MetaNetX MNXR105255.

Genes: OIDAAP_03273, OIDAAP_03850, OIDAAP_02858, OIDAAP_03935, OIDAAP_01636, OIDAAP_03527, OIDAAP_04780, OIDAAP_04558, OIDAAP_04409, OIDAAP_04130, OIDAAP_02695, OIDAAP_05580, OIDAAP_00075, OIDAAP_00126, OIDAAP_02692, OIDAAP_01413, OIDAAP_00333, OIDAAP_01717, OIDAAP_01855, OIDAAP_02534, OIDAAP_04775, OIDAAP_05046, OIDAAP_01858, OIDAAP_03814, OIDAAP_02609, OIDAAP_02902, OIDAAP_03425, OIDAAP_05940, OIDAAP_00618, OIDAAP_00701, OIDAAP_01348, OIDAAP_04896, OIDAAP_01774, OIDAAP_03479, OIDAAP_03737, OIDAAP_00042, OIDAAP_00043, OIDAAP_01798, OIDAAP_05833, OIDAAP_05973, OIDAAP_00128, OIDAAP_05974, OIDAAP_05087, OIDAAP_02879, OIDAAP_00323, OIDAAP_00388, OIDAAP_02368, OIDAAP_02484, OIDAAP_03417, OIDAAP_03741, OIDAAP_04730, OIDAAP_05526, OIDAAP_06250, OIDAAP_03525, OIDAAP_03528, OIDAAP_02916, OIDAAP_03375, OIDAAP_04961, OIDAAP_00197, OIDAAP_01257, OIDAAP_02598, OIDAAP_03569, OIDAAP_01252, OIDAAP_01256, OIDAAP_02988, OIDAAP_03716, OIDAAP_04510, OIDAAP_03374, OIDAAP_03081, OIDAAP_02717, OIDAAP_01070, OIDAAP_02920, OIDAAP_05003, OIDAAP_04139, OIDAAP_03354, OIDAAP_03355, OIDAAP_04735, OIDAAP_04126, OIDAAP_02483, OIDAAP_00127, OIDAAP_02807, OIDAAP_01059, OIDAAP_04318, OIDAAP_01537, OIDAAP_06000, OIDAAP_00521, OIDAAP_01036, OIDAAP_04326, OIDAAP_01581, OIDAAP_02686, OIDAAP_02250, OIDAAP_02252, OIDAAP_02254, OIDAAP_05916, OIDAAP_01891, OIDAAP_05831, OIDAAP_01465, OIDAAP_04560, OIDAAP_04975, OIDAAP_04990, OIDAAP_00040, OIDAAP_01573, OIDAAP_02771, OIDAAP_04498, OIDAAP_05933, OIDAAP_04440, OIDAAP_04781, OIDAAP_00953, OIDAAP_03522, OIDAAP_00581, OIDAAP_01364, OIDAAP_02340, OIDAAP_00372, OIDAAP_01389, OIDAAP_05233, OIDAAP_04553, OIDAAP_05768, OIDAAP_06022, OIDAAP_03947, OIDAAP_06023, OIDAAP_03705, OIDAAP_00371, OIDAAP_03810, OIDAAP_03991, OIDAAP_04595, OIDAAP_02134, OIDAAP_02136, OIDAAP_02088, OIDAAP_01628, OIDAAP_04701, OIDAAP_01890, OIDAAP_04397, OIDAAP_02292, OIDAAP_00455, OIDAAP_02003, OIDAAP_03023, OIDAAP_05754, OIDAAP_03372, OIDAAP_04787, OIDAAP_03313, OIDAAP_02573, OIDAAP_02600, OIDAAP_02637, OIDAAP_02159, OIDAAP_01224, OIDAAP_03634, OIDAAP_06131, OIDAAP_03270, OIDAAP_02599, OIDAAP_00442, OIDAAP_01230, OIDAAP_03927, OIDAAP_03929, OIDAAP_00654, OIDAAP_01016, OIDAAP_03586, OIDAAP_03587, OIDAAP_03628, OIDAAP_04082, OIDAAP_04095, OIDAAP_04412, OIDAAP_04863, OIDAAP_04877, OIDAAP_00068, OIDAAP_01869, OIDAAP_02372, OIDAAP_02567, OIDAAP_04547, OIDAAP_05615, OIDAAP_00079, OIDAAP_01466

Subsystem: Alternate Carbon Metabolism